1014.5 (emmamglass/ProbioticsAndWomensHealth): Ascorbate and aldarate metabolism
Organism: Weeksella virosa
3 reactions and 3 genes.
The model file names no subsystems; reactions are grouped by the subsystem or pathway that their identifiers have in BiGG, VMH, KEGG or MetaCyc, so a group may be only a fragment of its pathway.
Gene identifiers with a prefix, such as taz:TREAZ_2887, appear to be sequence matches in KEGG and can belong to other species.

- L-Ascorbate 6-phosphate + H2O <=> 3-keto-L-gulonate-6-phosphate in the cytosol. L-ascorbate 6-phosphate lactonase (EC 3.1.1.-), encoded by taz:TREAZ_2887.
- L-Gulonolactone + H2O <=> Gulonate + H+ in the cytosol. L-Gulono-1,4-lactone lactonohydrolase (EC 3.1.1.17, 3.1.1.25), encoded by psl:Psta_4204.
- Glucurone + 2 H2O + NAD <=> D-Glucarate + NADH + 3 H+ in the cytosol. D-Glucuronolactone:NAD+ oxidoreductase (EC 1.2.1.3), encoded by wvi:Weevi_0196.

Genes: taz:TREAZ_2887, psl:Psta_4204, wvi:Weevi_0196